One subsystem of AGORA2 Acinetobacter baumannii AB TG2018, a genome-scale metabolic model of Acinetobacter baumannii AB TG2018, version 2.01: 18 reactions and 6 genes.

reaction | equation | compartment | EC | gene rule | PMID
Hydrolysis of L-alanyl-L-aspartate | L-alanyl-L-aspartate + H2O ⇌ L-alanine + L-aspartate | cytosol | 3.4.11.23 | (B771_RS0114780 or B771_RS0109230) or B771_RS0108105 or (B771_RS0111010 or B771_RS0114930) or B771_RS0104825 | -
Hydrolysis of L-alanyl-L-glutamine | L-alanyl-L-glutamine + H2O ⇌ L-alanine + L-glutamine | cytosol | 3.4.11.23 | (B771_RS0109230 or B771_RS0114780) or B771_RS0108105 or (B771_RS0111010 or B771_RS0114930) or B771_RS0104825 | -
Hydrolysis of L-alanyl-L-glutamate | L-alanyl-L-glutamate + H2O ⇌ L-alanine + L-glutamate | cytosol | 3.4.11.23 | (B771_RS0114780 or B771_RS0109230) or B771_RS0108105 or (B771_RS0114930 or B771_RS0111010) or B771_RS0104825 | -
Hydrolysis of L-alanylglycine | L-alanylglycine + H2O ⇌ L-alanine + Glycine | cytosol | 3.4.11.23 | (B771_RS0109230 or B771_RS0114780) or B771_RS0108105 or (B771_RS0111010 or B771_RS0114930) or B771_RS0104825 | -
Hydrolysis of L-alanyl-L-histidine | L-alanyl-L-histidine + H2O ⇌ L-alanine + L-histidine | cytosol | 3.4.11.23 | (B771_RS0109230 or B771_RS0114780) or B771_RS0108105 or (B771_RS0114930 or B771_RS0111010) or B771_RS0104825 | -
Hydrolysis of L-alanyl-L-leucine | L-alanyl-L-leucine + H2O ⇌ L-alanine + L-leucine | cytosol | 3.4.11.23 | (B771_RS0109230 or B771_RS0114780) or B771_RS0108105 or (B771_RS0111010 or B771_RS0114930) or B771_RS0104825 | -
Hydrolysis of L-alanyl-L-threonine | L-alanyl-L-threonine + H2O ⇌ L-alanine + L-threonine | cytosol | 3.4.11.23 | (B771_RS0114780 or B771_RS0109230) or B771_RS0108105 or (B771_RS0114930 or B771_RS0111010) or B771_RS0104825 | -
Hydrolysis of L-methionyl-L-alanine | H2O + L-methionyl-L-alanine ⇌ L-alanine + L-methionine | cytosol | 3.4.11.23 | (B771_RS0109230 or B771_RS0114780) or B771_RS0108105 or (B771_RS0111010 or B771_RS0114930) or B771_RS0104825 | -
Hydrolysis of Glycyl-L-methionine | Glycyl-L-methionine + H2O ⇌ Glycine + L-methionine | cytosol | 3.4.11.23 | (B771_RS0114780 or B771_RS0109230) or B771_RS0108105 or (B771_RS0114930 or B771_RS0111010) or B771_RS0104825 | -
Hydrolysis of Glycyl-L-asparagine | Glycyl-L-asparagine + H2O ⇌ L-asparagine + Glycine | cytosol | 3.4.11.23 | (B771_RS0109230 or B771_RS0114780) or B771_RS0108105 or (B771_RS0111010 or B771_RS0114930) or B771_RS0104825 | -
Hydrolysis of Glycyl-L-aspartate | Glycyl-L-aspartate + H2O ⇌ L-aspartate + Glycine | cytosol | 3.4.11.23 | (B771_RS0114780 or B771_RS0109230) or B771_RS0108105 or (B771_RS0114930 or B771_RS0111010) or B771_RS0104825 | -
Hydrolysis of Glycyl-L-glutamine | Glycyl-L-glutamine + H2O ⇌ L-glutamine + Glycine | cytosol | 3.4.11.23 | (B771_RS0114780 or B771_RS0109230) or B771_RS0108105 or (B771_RS0114930 or B771_RS0111010) or B771_RS0104825 | -
Hydrolysis of Glycyl-L-glutamate | Glycyl-L-glutamate + H2O ⇌ L-glutamate + Glycine | cytosol | 3.4.11.23 | (B771_RS0114780 or B771_RS0109230) or B771_RS0108105 or (B771_RS0114930 or B771_RS0111010) or B771_RS0104825 | -
Hydrolysis of Glycylleucine | Glycylleucine + H2O ⇌ Glycine + L-leucine | cytosol | 3.4.11.2 | (B771_RS0109230 or B771_RS0114780) or B771_RS0108105 or (B771_RS0114930 or B771_RS0111010) or B771_RS0104825 | -
Hydrolysis of Glycylphenylalanine | Glycylphenylalanine + H2O ⇌ Glycine + L-phenylalanine | cytosol | 3.4.11.2 | (B771_RS0114780 or B771_RS0109230) or B771_RS0108105 or (B771_RS0111010 or B771_RS0114930) or B771_RS0104825 | -
Hydrolysis of Prolylglycine | Glycylproline + H2O ⇌ Glycine + L-proline | cytosol | 3.4.13.18 | (B771_RS0109230 or B771_RS0114780) or B771_RS0108105 or (B771_RS0114930 or B771_RS0111010) or B771_RS0104825 | -
Hydrolysis of Glycyl-L-tyrosine | Glycyl-L-tyrosine + H2O ⇌ Glycine + L-tyrosine | cytosol | 3.4.11.23 | (B771_RS0114780 or B771_RS0109230) or B771_RS0108105 or (B771_RS0111010 or B771_RS0114930) or B771_RS0104825 | -
Gly-Cys aminopeptidase | Gly-Cys + H2O → L-cysteine + Glycine | cytosol | - | (B771_RS0109230 or B771_RS0114780) or B771_RS0108105 or (B771_RS0114930 or B771_RS0111010) or B771_RS0104825 | -

Subsystem: Peptide metabolism